A KEGG organism pathway
Organism: Bacillus cereus E33L (Prokaryotes > Bacteria > Bacilli > Bacillus)
Genes are placed on KEGG's reference pathway by orthology. The organism may not use every step.

Reactions
- UDP-N-acetyl-alpha-D-glucosamine => UDP-N-acetyl-3-(1-carboxyvinyl)-D-glucosamine. Phosphoenolpyruvate + UDP-N-acetyl-alpha-D-glucosamine <=> UDP-N-acetyl-3-(1-carboxyvinyl)-D-glucosamine + Orthophosphate (R00660, EC 2.5.1.7). Catalysed by UDP-N-acetylglucosamine 1-carboxyvinyltransferase: murA (BCE33L4987), murA2 (BCE33L5034).
- UDP-N-acetyl-3-(1-carboxyvinyl)-D-glucosamine => UDP-N-acetylmuramate. UDP-N-acetylmuramate + NAD+ <=> UDP-N-acetyl-3-(1-carboxyvinyl)-D-glucosamine + NADH + H+ (R03191, EC 1.3.1.98). Catalysed by UDP-N-acetylmuramate dehydrogenase: murB (BCE33L3668), murB (BCE33L4798).
- UDP-N-acetylmuramate => UDP-N-acetylmuramoyl-L-alanine. ATP + UDP-N-acetylmuramate + L-Alanine <=> ADP + Orthophosphate + UDP-N-acetylmuramoyl-L-alanine (R03193, EC 6.3.2.8). Catalysed by UDP-N-acetylmuramate--alanine ligase: murC (BCE33L4438).
- UDP-N-acetylmuramoyl-L-alanine => UDP-N-acetylmuramoyl-L-alanyl-D-glutamate. ATP + UDP-N-acetylmuramoyl-L-alanine + D-Glutamate <=> ADP + Orthophosphate + UDP-N-acetylmuramoyl-L-alanyl-D-glutamate (R02783, EC 6.3.2.9). Catalysed by UDP-N-acetylmuramoylalanine--D-glutamate ligase: murD (BCE33L3671).
- UDP-N-acetylmuramoyl-L-alanyl-gamma-D-glutamyl-L-lysine + D-Alanyl-D-alanine => UDPMurNAc(oyl-L-Ala-D-gamma-Glu-L-Lys-D-Ala-D-Ala). ATP + UDP-N-acetylmuramoyl-L-alanyl-gamma-D-glutamyl-L-lysine + D-Alanyl-D-alanine <=> ADP + Orthophosphate + UDPMurNAc(oyl-L-Ala-D-gamma-Glu-L-Lys-D-Ala-D-Ala) (R04573, EC 6.3.2.10). Catalysed by UDP-N-acetylmuramoyl-tripeptide--D-alanyl-D-alanine ligase: murF (BCE33L0220), murF (BCE33L1980).
- UDPMurNAc(oyl-L-Ala-D-gamma-Glu-L-Lys-D-Ala-D-Ala) + di-trans,poly-cis-Undecaprenyl phosphate => MurAc(oyl-L-Ala-D-gamma-Glu-L-Lys-D-Ala-D-Ala)-diphospho-undecaprenol. UDPMurNAc(oyl-L-Ala-D-gamma-Glu-L-Lys-D-Ala-D-Ala) + di-trans,poly-cis-Undecaprenyl phosphate <=> UMP + MurAc(oyl-L-Ala-D-gamma-Glu-L-Lys-D-Ala-D-Ala)-diphospho-undecaprenol (R05629, EC 2.7.8.13). Catalysed by phospho-N-acetylmuramoyl-pentapeptide-transferase: murY (BCE33L3672).
- MurAc(oyl-L-Ala-D-gamma-Glu-L-Lys-D-Ala-D-Ala)-diphospho-undecaprenol => Undecaprenyl-diphospho-N-acetylmuramoyl-(N-acetylglucosamine)-L-alanyl-gamma-D-glutamyl-L-lysyl-D-alanyl-D-alanine. MurAc(oyl-L-Ala-D-gamma-Glu-L-Lys-D-Ala-D-Ala)-diphospho-undecaprenol + UDP-N-acetyl-alpha-D-glucosamine <=> Undecaprenyl-diphospho-N-acetylmuramoyl-(N-acetylglucosamine)-L-alanyl-gamma-D-glutamyl-L-lysyl-D-alanyl-D-alanine + UDP (R05662, EC 2.4.1.227). Catalysed by UDP-N-acetylglucosamine--N-acetylmuramyl-(pentapeptide) pyrophosphoryl-undecaprenol N-acetylglucosamine transferase: murG (BCE33L3669), murG (BCE33L4004).
- UDP-N-acetylmuramoyl-L-alanyl-D-glutamate => UDP-N-acetylmuramoyl-L-alanyl-gamma-D-glutamyl-meso-2,6-diaminopimelate. ATP + UDP-N-acetylmuramoyl-L-alanyl-D-glutamate + meso-2,6-Diaminoheptanedioate <=> ADP + Orthophosphate + UDP-N-acetylmuramoyl-L-alanyl-gamma-D-glutamyl-meso-2,6-diaminopimelate (R02788, EC 6.3.2.13). Catalysed by UDP-N-acetylmuramoyl-L-alanyl-D-glutamate--2,6-diaminopimelate ligase: murE (BCE33L2337), murE (BCE33L3673).
- UDP-N-acetylmuramoyl-L-alanyl-gamma-D-glutamyl-meso-2,6-diaminopimelate + D-Alanyl-D-alanine => UDP-N-acetylmuramoyl-L-alanyl-D-glutamyl-6-carboxy-L-lysyl-D-alanyl-D-alanine. ATP + UDP-N-acetylmuramoyl-L-alanyl-gamma-D-glutamyl-meso-2,6-diaminopimelate + D-Alanyl-D-alanine <=> ADP + Orthophosphate + UDP-N-acetylmuramoyl-L-alanyl-D-glutamyl-6-carboxy-L-lysyl-D-alanyl-D-alanine (R04617, EC 6.3.2.10). Catalysed by UDP-N-acetylmuramoyl-tripeptide--D-alanyl-D-alanine ligase: murF.
- UDP-N-acetylmuramoyl-L-alanyl-D-glutamyl-6-carboxy-L-lysyl-D-alanyl-D-alanine + di-trans,poly-cis-Undecaprenyl phosphate => Undecaprenyl-diphospho-N-acetylmuramoyl-L-alanyl-D-glutamyl-meso-2,6-diaminopimeloyl-D-alanyl-D-alanine. UDP-N-acetylmuramoyl-L-alanyl-D-glutamyl-6-carboxy-L-lysyl-D-alanyl-D-alanine + di-trans,poly-cis-Undecaprenyl phosphate <=> UMP + Undecaprenyl-diphospho-N-acetylmuramoyl-L-alanyl-D-glutamyl-meso-2,6-diaminopimeloyl-D-alanyl-D-alanine (R05630, EC 2.7.8.13). Catalysed by phospho-N-acetylmuramoyl-pentapeptide-transferase: murY.
- Undecaprenyl-diphospho-N-acetylmuramoyl-L-alanyl-D-glutamyl-meso-2,6-diaminopimeloyl-D-alanyl-D-alanine => Undecaprenyl-diphospho-N-acetylmuramoyl-(N-acetylglucosamine)-L-alanyl-D-glutamyl-meso-2,6-diaminopimeloyl-D-alanyl-D-alanine. Undecaprenyl-diphospho-N-acetylmuramoyl-L-alanyl-D-glutamyl-meso-2,6-diaminopimeloyl-D-alanyl-D-alanine + UDP-N-acetyl-alpha-D-glucosamine <=> Undecaprenyl-diphospho-N-acetylmuramoyl-(N-acetylglucosamine)-L-alanyl-D-glutamyl-meso-2,6-diaminopimeloyl-D-alanyl-D-alanine + UDP (R05032, EC 2.4.1.227). Catalysed by UDP-N-acetylglucosamine--N-acetylmuramyl-(pentapeptide) pyrophosphoryl-undecaprenol N-acetylglucosamine transferase: murG.
- UDP-N-acetyl-3-(1-carboxyvinyl)-D-glucosamine => UDP-N-acetylmuramate. UDP-N-acetylmuramate + NADP+ <=> UDP-N-acetyl-3-(1-carboxyvinyl)-D-glucosamine + NADPH + H+ (R03192, EC 1.3.1.98). Catalysed by UDP-N-acetylmuramate dehydrogenase: murB.
- D-Alanine <=> D-Alanyl-D-alanine. ATP + 2 D-Alanine <=> ADP + Orthophosphate + D-Alanyl-D-alanine (R01150, EC 6.3.2.4). Catalysed by D-alanine-D-alanine ligase: ddlA (BCE33L0219), ddlB (BCE33L2356).
- di-trans,poly-cis-Undecaprenol => di-trans,poly-cis-Undecaprenyl phosphate. ATP + di-trans,poly-cis-Undecaprenol <=> ADP + di-trans,poly-cis-Undecaprenyl phosphate (R05626, EC 2.7.1.66). Catalysed by undecaprenol kinase: dgkA (BCE33L4049).
- trans,trans-Farnesyl diphosphate => di-trans,poly-cis-Undecaprenyl diphosphate. trans,trans-Farnesyl diphosphate + 8 Isopentenyl diphosphate <=> di-trans,poly-cis-Undecaprenyl diphosphate + 8 Diphosphate (R06447, EC 2.5.1.31). Catalysed by undecaprenyl diphosphate synthase: uppS (BCE33L3582).
- di-trans,poly-cis-Undecaprenyl diphosphate => di-trans,poly-cis-Undecaprenyl phosphate. di-trans,poly-cis-Undecaprenyl diphosphate + H2O <=> di-trans,poly-cis-Undecaprenyl phosphate + Orthophosphate (R05627, EC 3.6.1.27). Catalysed by undecaprenyl-diphosphatase: bacA (BCE33L0254), bacA (BCE33L0594), bacA (BCE33L1270), bacA (BCE33L2444); undecaprenyl-diphosphatase: bcrC (BCE33L2248), bcrC (BCE33L2391), bcrC (BCE33L2462), pE33L466_0399.

Other genes on the map
- BCE33L1431: penicillin-binding protein [K05366; EC 2.4.99.28, 3.4.16.4]
- pbp1A (BCE33L2108): penicillin-binding protein 1A [K05366; EC 2.4.99.28, 3.4.16.4]
- pbpF (BCE33L0985): penicillin-binding protein 1 [K12555; EC 2.4.99.28, 3.4.16.4]
- pbp2A (BCE33L1336): penicillin-binding protein 2A [K12555; EC 2.4.99.28, 3.4.16.4]
- BCE33L5071: penicillin-binding protein [K21464; EC 2.4.99.28, 3.4.16.4]
- spoVE (BCE33L3670): stage V sporulation protein E [K03588; EC 2.4.99.28]
- ftsW (BCE33L3708): cell division protein, FtsW/RodA/SpoVE family [K03588; EC 2.4.99.28]
- spoVE (BCE33L1100): stage V sporulation protein E [K05837; EC 2.4.99.28]
- BCE33L3911: cell division protein, FtsW/RodA/SpoVE family [K05837; EC 2.4.99.28]
- BCE33L3675: penicillin-binding protein [K08724]
- spoVD (BCE33L3674): sporulation specific penicillin-binding protein [K08384]
- (sporulation-specific: penicillin-binding protein)
- pbp2 (BCE33L2246): penicillin-binding protein 2 [K21465]
- BCE33L2381: penicillin-binding protein, transpeptidase domain [K21465]
- pbp2 (BCE33L2802): penicillin-binding protein 2 [K21465]
- pbpA (BCE33L4023): penicillin-binding protein [K21465]
- dacA (BCE33L0010): serine-type D-Ala-D-Ala carboxypeptidase (D-alanyl-D-alanine carboxypeptidase) [K07258; EC 3.4.16.4]
- dacF (BCE33L1171): D-alanyl-D-alanine carboxypeptidase [K07258; EC 3.4.16.4]
- dacB (BCE33L1351): D-alanyl-D-alanine carboxypeptidase [K07258; EC 3.4.16.4]
- dacA (BCE33L1767): D-alanyl-D-alanine carboxypeptidase [K07258; EC 3.4.16.4]
- dacA (BCE33L2300): D-alanyl-D-alanine carboxypeptidase [K07258; EC 3.4.16.4]
- dacF (BCE33L3832): D-alanyl-D-alanine carboxypeptidase [K07258; EC 3.4.16.4]
- vanY (BCE33L4735): serine-type D-Ala-D-Ala carboxypeptidase (D-alanyl-D-alanine carboxypeptidase) [K07258; EC 3.4.16.4]
- BCE33L5087: D-alanyl-D-alanine carboxypeptidase (serine-type D-Ala-D-Ala carboxypeptidase) [K07258; EC 3.4.16.4]
- BCE33L1875: D-alanyl-D-alanine carboxypeptidase [K07260; EC 3.4.17.14]
- BCE33L2266: D-alanyl-D-alanine carboxypeptidase [K07260; EC 3.4.17.14]
- dacF (BCE33L4261): D-alanyl-D-alanine carboxypeptidase [K07260; EC 3.4.17.14]
- vanY (BCE33L4603): D-alanyl-D-alanine carboxypeptidase [K07260; EC 3.4.17.14]

The pathway described above: Peptidoglycan biosynthesis - Bacillus cereus E33L
KEGG pathway bcz00550
Class: Metabolism > Glycan biosynthesis and metabolism

Peptidoglycan is a macromolecule made of long aminosugar strands cross-linked by short peptides. It forms the cell wall in bacteria surrounding the cytoplasmic membrane. The glycan strands are typically comprised of repeating N-acetylglucosamine (GlcNAc) and N-acetylmuramic acid (MurNAc) disaccharides. Each MurNAc is linked to a peptide of three to five amino acid residues. Disaccharide subunits are first assembled on the cytoplasmic side of the bacterial membrane on a polyisoprenoid anchor (lipid I and II). Polymerization of disaccharide subunits by transglycosylases and cross-linking of glycan strands by transpeptidases occur on the other side of the membrane. Bacterial cell wall biosynthesis inhibitors form a major class of antibiotics.
